EMBL GEMs Enterobacter lignolyticus SCF1, a genome-scale metabolic model of Enterobacter lignolyticus SCF1: subsystems with one or two reactions
The model file names no subsystems; reactions are grouped by the subsystem or pathway that their identifiers have in BiGG, VMH, KEGG or MetaCyc, so a group may be only a fragment of its pathway.

Aromatic Acid Breakdown
- H+ [periplasm] + 3 Hydroxyphenylacetic acid [periplasm] => H+ [cytosol] + 3 Hydroxyphenylacetic acid [cytosol]. HPA permease, encoded by WP_013365602.1 or WP_013367766.1.
- H+ + NADH + O2 + 3 Hydroxyphenylacetic acid => H2O + NAD+ + 3-4-Dihydroxyphenylacetate in the cytosol. HPA monooxygenase (EC 1.14.14.9), encoded by (WP_013365600.1 and WP_013365601.1) or (WP_013367768.1 and WP_013367769.1).

Benzoate degradation
- CoA + 3-Oxoadipyl-CoA => Acetyl-CoA + Succinyl-CoA in the cytosol. 3-oxoadipyl-CoA thiolase (EC 2.3.1.174), encoded by WP_013364907.1 or WP_013366400.1.

Urea cycle and metabolism of amino groups
- 4-Aminobutanal + H2O + NADP+ => 4-Aminobutanoate + 2 H+ + NADPH in the cytosol. 4-Aminobutyraldehyde:NAD+ oxidoreductase (EC 1.2.1.3), encoded by WP_044611905.1.

Fatty Acid Degradation
- Crotonoyl-CoA + H+ + NADH => Butanoyl-CoA + NAD+ in the cytosol. Acyl-CoA dehydrogenase (butanoyl-CoA) (EC 1.3.99.2), encoded by WP_013366462.1.
- H+ + Trans-Hex-2-enoyl-CoA + NADH => Hexanoyl-CoA (n-C6:0CoA) + NAD+ in the cytosol. Acyl-CoA dehydrogenase (hexanoyl-CoA) (EC 1.3.1.44), encoded by WP_013366462.1 or WP_013367464.1.

Amino acids and related molecules
- N2-Acetyl-L-ornithine + H2O => Acetate + L Ornithine in the cytosol. Acetylornithine deacetylase (EC 3.5.1.14, 3.5.1.16), encoded by WP_013366767.1.
- Carbamoyl phosphate + L Ornithine <=> L-Citrulline + H+ + Phosphate in the cytosol. Ornithine carbamoyltransferase (EC 2.1.3.3), no gene assigned.

Vitamins and Cofactor Biosynthesis
- CoA + H2O => 2 H+ + Pantetheine 4'-phosphate + Adenosine 3',5'-bisphosphate in the cytosol. Acyl Carrier Protein Synthase (EC 3.6.1.-), encoded by WP_013365975.1.

1 2 Propanediol Catabolism
- H+ + NADH + Propanal <=> NAD+ + 1-Propanol in the cytosol. Alcohol dehydrogenase Propanal (EC 1.1.1.202), encoded by WP_013365745.1.
- CoA + NAD+ + Propanal <=> H+ + NADH + Propanoyl-CoA in the cytosol. Methylmalonate-semialdehyde dehydrogenase (propanol) (EC 1.2.1.87), encoded by WP_013365325.1 or WP_013365746.1.

Redox Metabolism
- Formaldehyde + H2O + NAD+ => Formate + 2 H+ + NADH in the cytosol. Aldehyde dehydrogenase  formaldehyde  NAD (EC 1.2.1.46), encoded by WP_013367842.1.

ARG transport
- Ornithine [cytosol] + L-Arginine [extracellular space] <=> L-Arginine [cytosol] + Ornithine [extracellular space]. Arginine/ornithine antiporter, encoded by WP_013366229.1.

Alternate Carbon and Nitrogen source, Amines and Polyamines Metabolism
- Betaine aldehyde + H2O + NADP+ => Glycine betaine + 2 H+ + NADPH in the cytosol. Betaine-aldehyde dehydrogenase (EC 1.2.1.8), no gene assigned.
- H2O + Choline sulfate => Choline + H+ + Sulfate in the cytosol. CHOLINE-SULFATASE-RXN (EC 3.1.6.6), encoded by WP_013364079.1.

Butanoate metabolism
- NAD+ + R R 2 3 Butanediol <=> H+ + NADH + R Acetoin in the cytosol. R R  butanediol dehydrogenase (EC 1.1.1.4), encoded by WP_013365257.1.
- CO2 + H2O <=> H+ + Bicarbonate in the cytosol. HCO3 equilibration reaction (EC 4.2.1.1), encoded by WP_013364995.1 or WP_013367565.1 (can also be spontaneous).

Aromatic Compounds Degradation, Toluene Pathway
- O2 + Catechol => 2-Hydroxymuconate semialdehyde in the cytosol. Catechol 2 3 dioxygenase (EC 1.13.11.2), no gene assigned.
- H2O + 2-Hydroxymuconate semialdehyde => Formate + 2 H+ + 2-Oxopent-4-enoate in the cytosol. 2 hydroxymuconic semi aldehyde (EC 3.7.1.9), encoded by WP_013366367.1.

Other Amino Acid Metabolism
- Choline + NAD+ => Betaine aldehyde + H+ + NADH in the cytosol. Choline dehydrogenase (EC 1.1.1.1), encoded by WP_013366065.1.
- D-Alanine + H2O + O2 => Hydrogen peroxide + Ammonium + Pyruvate in the cytosol. D amino acid oxidase (EC 1.4.3.3), encoded by WP_013367756.1.

Nucleotide Metabolism
- ATP + Ammonium + UTP => ADP + CTP + 2 H+ + Phosphate in the cytosol. CTP synthase  NH3 (EC 6.3.4.2), encoded by WP_013366618.1.
- H+ + H2O + 5-Methylcytosine <=> Ammonium + Thymine in the cytosol. 5-Methylcytosine aminohydrolase (EC 3.5.4.1), encoded by WP_044611907.1.

Glycine, serine and threonine metabolism
- Hydrogen sulfide + L-Serine => L-Cysteine + H2O in the cytosol. L-cysteine (EC 4.2.1.22), encoded by WP_013364672.1.

Secondary transporters
- 2-Dehydro-3-deoxy-D-gluconate [extracellular space] + H+ [extracellular space] <=> 2-Dehydro-3-deoxy-D-gluconate [cytosol] + H+ [cytosol]. 2-dehydro-3-deoxy-D-gluconate transport via proton symport, reversible, encoded by WP_013368291.1.
- H+ [extracellular space] + D-Sorbitol [extracellular space] => H+ [cytosol] + D-Sorbitol [cytosol]. D sorbitol transport in via proton symport, encoded by WP_013364140.1.

Phenylacetyl-CoA pathway
- CoA + 2 H2O + 1,2-Dihydroxy-1,2-dihydrophenylacetyl-CoA => (3S)-3-Hydroxyadipyl-CoA + Acetyl-CoA + H+ + H2 in the cytosol. 1,2-Dihydroxy-1,2-dihydrophenylacetyl-CoA Hydratase/Isomerase/Ketothiolase complex, encoded by WP_013366400.1 and WP_013366403.1 and WP_013366410.1.

Phosphate and sulfur
- Methanesulfonate + O2 + Flavin mononucleotide reduced => Formaldehyde + FMN + H+ + H2O + Sulfite in the cytosol. FmnRD dependent monooxygenase  methanesulfonate, no gene assigned.
- 4 H+ + 3 NADPH + Sulfite => 3 H2O + Hydrogen sulfide + 3 NADP+ in the cytosol. Sulfite reductase  NADPH2 (EC 1.8.1.2), encoded by WP_013368349.1.

Iron uptake and metabolism
- 2 Flavodoxin semi oxidized + NADPH => 2 Flavodoxin reduced + H+ + NADP+ in the cytosol. Flavodoxin reductase (NADPH), encoded by (WP_013364155.1 and WP_013364884.1) or (WP_013364155.1 and WP_071841459.1).

Membrane bioenergetics
- FMN + H+ + NADPH => NADP+ + Flavin mononucleotide reduced in the cytosol. FMN reductase  NADPH dependent, encoded by WP_013366942.1.

TCA cycle
- Fumarate + Menaquinol 6 => Succinate + Menaquinone 6 in the cytosol. FRD5 (EC 1.3.99.1), no gene assigned.
- NAD+ + Dihydrolipoamide => H+ + NADH + Lipoamide in the cytosol. Pyruvate dehydrogenase (dihydrolipoamide dehydrogenase) reversible (EC 1.8.1.4), encoded by WP_013366543.1.

Glutathione metabolism
- 2 Reduced glutathione + Hydrogen peroxide => Oxidized glutathione + 2 H2O in the cytosol. Glutathione peridoxase (EC 1.11.1.9), encoded by WP_013366088.1 or WP_013366546.1.

Tyrosine metabolism
- 2-Hydroxyhepta-2-4-dienedioate <=> 2-Oxohept-3-ene-1,7-dioate in the cytosol. 2-hydroxyhepta-2,4-diene-1,7-dioate isomerase, encoded by WP_013364811.1 or WP_013367760.1.
- H2O + 2-Oxohept-3-ene-1,7-dioate => 2,4-Dihydroxyhept-2-enedioate in the cytosol. 2-oxo-hept-3-ene-1,7-dioate hydratase (EC 4.2.1.-), encoded by WP_013365604.1 or WP_013367764.1.

Central Metabolism
- Myo-Inositol + NAD+ => H+ + NADH + 2-Inosose in the cytosol. Inositol 2-dehydrogenase (EC 1.1.1.18), encoded by WP_013365272.1 or WP_013365276.1.
- Acetoacetate + Succinyl-CoA => Acetoacetyl-CoA + Succinate in the cytosol. 3-oxoacid CoA-transferase (Succinyl-CoA: acetoacetate) (EC 2.8.3.5), encoded by WP_013365384.1 or WP_013365385.1 or (WP_013365384.1 and WP_013365385.1).

Carbohydrates and related molecules
- ATP + 2-Inosose => ADP + Dihydroxyacetone phosphate + 2 H+ + Malonate semialdehyde in the cytosol. Inositol catabolic reactions  lumped, no gene assigned.

Polyprenyl Metabolism
- 2-C-methyl-D-erythritol 2,4-cyclodiphosphate + H+ => 1-hydroxy-2-methyl-2-(E)-butenyl 4-diphosphate + H2O in the cytosol. 2C-methyl-D-erythritol 2,4 cyclodiphosphate dehydratase, encoded by WP_013365248.1.

Inositol Metabolism
- CoA + Malonate semialdehyde + NAD+ => Acetyl-CoA + CO2 + NADH in the cytosol. Methylmalonate-semialdehyde dehydrogenase (malonic semialdehyde) (EC 1.2.1.27), encoded by WP_013365270.1.

Oxidoreduction of electron transfer metabolites
- 4.5 H+ [cytosol] + NADH [cytosol] + Ubiquinone-8 [cytosol] => NAD+ [cytosol] + Ubiquinol-8 [cytosol] + 3.5 H+ [extracellular space]. NADH dehydrogenase (ubiquinone-8 & 3.5 protons) (EC 1.6.5.3), encoded by WP_002913178.1 and WP_013365447.1 and WP_013365449.1 and WP_013365450.1 and WP_013365451.1 and WP_013365452.1 and WP_013365453.1 and WP_013365454.1 and WP_013365455.1 and WP_013365456.1 and WP_013365457.1 and WP_013365458.1 and WP_044612083.1.
- H+ + NADPH + Succinyl-CoA <=> CoA + NADP+ + Succinic semialdehyde in the cytosol. Succinyl-coA reductase (NADPH) (EC 1.2.1.76), encoded by WP_013366791.1.

Respiratory chain
- H+ + NADPH + Menaquinone 6 => NADP+ + Menaquinol 6 in the cytosol. NADPHQR, encoded by WP_013367784.1.

Other
- H+ + Ammonia <=> Ammonium in the cytosol. Ammomnium proton dissociation, spontaneous (no gene).

Biomass and maintenance functions
- ATP + H2O => ADP + H+ + Phosphate in the cytosol. Nucleoside-triphosphatase (ATP) (EC 3.6.4.9), encoded by WP_013364683.1 or WP_013367670.1 or WP_044611874.1 or WP_081449267.1.
- ATP + H2O => ADP + H+ + Phosphate in the cytosol. ATP maintenance requirement (EC 3.6.1.15, 3.6.1.3, 3.6.1.5), spontaneous (no gene).

Nitrite metabolism
- Nitrate + Reduced thioredoxin => H2O + Nitrite + Oxidized thioredoxin in the cytosol. NTRARz, encoded by WP_013367382.1.

ORN transport
- ATP [cytosol] + H2O [cytosol] + Ornithine [extracellular space] => ADP [cytosol] + H+ [cytosol] + Ornithine [cytosol] + Phosphate [cytosol]. Ornithine transport via ABC system (EC 3.6.3.21), encoded by WP_013365421.1 and WP_013365423.1 and WP_013365424.1 and WP_013365425.1.

Amino Acid Metabolism
- N2-Acetyl-L-ornithine + L-Glutamate <=> N-Acetyl-L-glutamate + Ornithine in the cytosol. Ornithine transacetylase (EC 2.3.1.35), encoded by WP_013367906.1.
- L-Homoserine + O-Phospho-L-serine => O-Phospho-L-homoserine + L-Serine in the cytosol. Phosphoserine:homoserine phosphotransferase, encoded by WP_013364391.1.

Gluconeogenesis
- H+ + Pyruvate + Lipoamide => CO2 + S-Acetyldihydrolipoamide in the cytosol. Pyruvate dehydrogenase (lipoamide) (EC 1.2.4.1), no gene assigned.
- CoA + S-Acetyldihydrolipoamide <=> Acetyl-CoA + Dihydrolipoamide in the cytosol. Pyruvate dehydrogenase (dihydrolipoamide) reversible (EC 2.3.1.12), no gene assigned.

Respiration
- ATP + Diphosphate => ADP + Inorganic triphosphate in the cytosol. Polyphosphate kinase, encoded by WP_013365284.1 or WP_013366332.1.
- ATP + Phosphate => ADP + Diphosphate in the cytosol. Polyphosphate kinase, encoded by WP_013365284.1 or WP_013366332.1.

Vitamin B6 metabolism
- O2 + Pyridoxine => Hydrogen peroxide + Pyridoxal in the cytosol. Pyridoxine oxidase (EC 1.4.3.5), encoded by WP_044612020.1.

Raffinose Metabolism
- H2O + Raffinose => D-Fructose + Melibiose in the cytosol. Raffinose hydrolyzing enzyme (EC 3.2.1.26), encoded by WP_013365777.1.

Alternate Carbon source
- H2O + Raffinose => D-Fructose + Melibiose in the periplasm. Raffinose hydrolase (EC 3.2.1.26), encoded by WP_013365777.1.

Pentose and glucuronate interconversions
- ATP + D-Ribulose => ADP + H+ + D-Ribulose 5-phosphate in the cytosol. RBK Dr (EC 2.7.1.16, 2.7.1.47), encoded by WP_013365217.1.

PEP-dependent transporter
- Phosphoenolpyruvate [cytosol] + D-Sorbitol [extracellular space] => Pyruvate [cytosol] + D-Sorbitol 6-phosphate [cytosol]. D-sorbitol transport via PEP:Pyr PTS, encoded by WP_002463574.1 and WP_013365047.1 and WP_013365048.1 and WP_013365049.1 and WP_013365349.1.

Aromatic Compound degradation
- 4 H+ + Succinyl-CoA + Benzoate <=> Succinate + Benzoyl-CoA in the cytosol. Succinyl:benzoate CoA transferase, encoded by WP_013365179.1.
- 4-Hydroxybenzoate + Succinyl-CoA <=> Succinate + 4 hydroxybenoyl CoA in the cytosol. Succinyl:4-hydroxybenzoate CoA transferase, encoded by WP_013365179.1.

SUCC transport
- ATP [cytosol] + H2O [cytosol] + Succinate [extracellular space] => ADP [cytosol] + H+ [cytosol] + Phosphate [cytosol] + Succinate [cytosol]. Succinate transport via ABC system, encoded by WP_013364750.1.

FUM transport
- Succinate [cytosol] + Fumarate [extracellular space] <=> Fumarate [cytosol] + Succinate [extracellular space]. Succinate:fumarate antiporter, encoded by WP_013365892.1 or WP_013367149.1 or WP_013367968.1.

Cofactor and Prosthetic Group Metabolism
- Hydrogen peroxide + Reduced thioredoxin => 2 H2O + Oxidized thioredoxin in the cytosol. Hydrogen peroxide reductase (thioredoxin) (EC 1.11.1.16), encoded by WP_013366088.1 or (WP_013365181.1 and WP_013365301.1) or (WP_013365301.1 and WP_013368191.1).

Thiamine metabolism
- H2O + Thiamin => 4-Amino-5-hydroxymethyl-2-methylpyrimidine + 4-Methyl-5-(2-hydroxyethyl)-thiazole + H+ in the cytosol. Thiaminase (EC 3.5.99.2), no gene assigned.

Starch and sucrose metabolism
- H2O + Trehalose => 2 D-Glucose in the extracellular space. Alpha,alpha-trehalase (EC 3.2.1.28), encoded by WP_013366001.1.

Tryptophan metabolism
- 2-Oxoglutarate + L-Tryptophan <=> L-Glutamate + Indolepyruvate in the cytosol. Tryptophan transaminase (EC 2.6.1.27), encoded by WP_013366962.1 or WP_013367307.1 or WP_013367771.1 or WP_013368065.1 or WP_044612127.1.